SRR9275515.asm1 (Gibbons-Lab/2021_microbiome_course_data): Arginine and proline metabolism
Organism: an organism or community that the file does not name
30 reactions and 19 genes.
The model file names no subsystems; reactions are grouped by the subsystem or pathway that their identifiers have in BiGG, VMH, KEGG or MetaCyc, so a group may be only a fragment of its pathway.

1. 4-aminobutyrate transaminase (ABTA), EC 2.6.1.19
   4-Aminobutanoate + 2-Oxoglutarate => L-Glutamate + Succinic semialdehyde  (cytosol)
   Genes: k141_21_79
   Rhea 23352, 23353; KEGG R01648; MetaNetX MNXR95186

2. N-acetylglutamate synthase (ACGS), EC 2.3.1.1
   Acetyl-CoA + L-Glutamate => N-Acetyl-L-glutamate + Coenzyme A + H+  (cytosol)
   Genes: k141_21_77 or k141_21_78
   Rhea 24292, 24293; KEGG R00259; MetaNetX MNXR95259

3. Acetylglutamate kinase (ACGK), EC 2.7.2.8
   N-Acetyl-L-glutamate + ATP => N-Acetyl-L-glutamyl 5-phosphate + ADP  (cytosol)
   Genes: k141_21_78
   Rhea 14629, 14630; KEGG R02649; MetaNetX MNXR95256

4. N-acetyl-g-glutamyl-phosphate reductase (AGPR), EC 1.2.1.38
   N-Acetyl-L-glutamate 5-semialdehyde + Nicotinamide adenine dinucleotide phosphate + Phosphate <=> N-Acetyl-L-glutamyl 5-phosphate + H+ + Nicotinamide adenine dinucleotide phosphate - reduced  (cytosol)
   Genes: k141_21_76
   Rhea 21588, 21589; KEGG R03443; MetaNetX MNXR95530

5. Acetylornithine transaminase (ACOTA), EC 2.6.1.11
   N2-Acetyl-L-ornithine + 2-Oxoglutarate <=> N-Acetyl-L-glutamate 5-semialdehyde + L-Glutamate  (cytosol)
   Genes: k141_21_79
   Rhea 18049, 18050; KEGG R02283; MetaNetX MNXR95388

6. Glutamate 5-kinase (GLU5K), EC 2.7.2.11
   ATP + L-Glutamate => ADP + L-Glutamate 5-phosphate  (cytosol)
   Genes: k141_21_111 or k141_28_9
   Rhea 14877, 14878; KEGG R00239; MetaNetX MNXR100277

7. Glutamate-5-semialdehyde dehydrogenase (G5SD), EC 1.2.1.41
   L-Glutamate 5-phosphate + H+ + Nicotinamide adenine dinucleotide phosphate - reduced => L-Glutamate 5-semialdehyde + Nicotinamide adenine dinucleotide phosphate + Phosphate  (cytosol)
   Genes: k141_21_111
   Rhea 19541, 19542; KEGG R03313; MetaNetX MNXR99896

8. L-glutamate 5-semialdehyde dehydratase (spontaneous) (G5SADs)
   L-Glutamate 5-semialdehyde => 1-Pyrroline-5-carboxylate + H2O + H+  (cytosol)
   Genes: none (spontaneous)
   Rhea 28234, 28235; KEGG R03314; MetaNetX MNXR99897

9. Pyrroline-5-carboxylate reductase (P5CR), EC 1.5.1.2
   1-Pyrroline-5-carboxylate + 2 H+ + Nicotinamide adenine dinucleotide phosphate - reduced => Nicotinamide adenine dinucleotide phosphate + L-Proline  (cytosol)
   Genes: k141_26_16
   Rhea 14109, 14110; KEGG R01251; MetaNetX MNXR102302

10. Pyrroline-5-carboxylate reductase(nadh) (P5CRx), EC 1.5.1.2, 1.5.99.8
   1-Pyrroline-5-carboxylate + 2 H+ + Nicotinamide adenine dinucleotide - reduced => Nicotinamide adenine dinucleotide + L-Proline  (cytosol)
   Genes: k141_26_16
   Rhea 14105, 14106; KEGG R01248; MetaNetX MNXR102303

11. Ornithine transaminase (ORNTA), EC 2.6.1.13
   2-Oxoglutarate + Ornithine <=> L-Glutamate 5-semialdehyde + L-Glutamate  (cytosol)
   Genes: k141_21_79
   Rhea 25160, 25161; KEGG R00667; MetaNetX MNXR102220

12. Glutamate 5 semialdehyde dehydrogenase (G5SD2), EC 1.2.1.41
   L-Glutamate 5-phosphate + H+ + Nicotinamide adenine dinucleotide - reduced => L-Glutamate 5-semialdehyde + Nicotinamide adenine dinucleotide + Phosphate  (cytosol)
   Genes: k141_21_111
   MetaNetX MNXR99898

13. Succinate-semialdehyde dehydrogenase (NAD) (SSALx), EC 1.2.1.16, 1.2.1.24
   H2O + Nicotinamide adenine dinucleotide + Succinic semialdehyde => 2 H+ + Nicotinamide adenine dinucleotide - reduced + Succinate  (cytosol)
   Genes: k141_26_297
   Rhea 13217, 13218; KEGG R00713; MetaNetX MNXR104540

14. Succinate-semialdehyde dehydrogenase (NADP) (SSALy), EC 1.2.1.16, 1.2.1.79
   H2O + Nicotinamide adenine dinucleotide phosphate + Succinic semialdehyde => 2 H+ + Nicotinamide adenine dinucleotide phosphate - reduced + Succinate  (cytosol)
   Genes: k141_26_297
   Rhea 13213, 13214; KEGG R00714; MetaNetX MNXR104541

15. Acetylornithine deacetylase (ACODA), EC 3.5.1.14, 3.5.1.16
   N2-Acetyl-L-ornithine + H2O => Acetate + Ornithine  (cytosol)
   Genes: k141_21_7 or k141_21_77
   Rhea 15941, 15942; KEGG R00669; MetaNetX MNXR95377

16. Ornithine carbamoyltransferase (OCBT), EC 2.1.3.3
   Carbamoyl phosphate + Ornithine <=> L-Citrulline + H+ + Phosphate  (cytosol)
   Genes: k141_21_80
   Rhea 19513, 19514; KEGG R01398; MetaNetX MNXR102137

17. Argininosuccinate synthase (ARGSS), EC 6.3.4.5
   L-Aspartate + ATP + L-Citrulline => AMP + N(omega)-(L-Arginino)succinate + H+ + Diphosphate  (cytosol)
   Genes: k141_21_82 or k141_21_83
   Rhea 10932, 10933; KEGG R01954; MetaNetX MNXR138060

18. Argininosuccinate lyase (ARGSL), EC 4.3.2.1
   N(omega)-(L-Arginino)succinate <=> L-Arginine + Fumarate  (cytosol)
   Genes: k141_21_83 or k141_26_69
   Rhea 24020, 24021; KEGG R01086; MetaNetX MNXR138059

19. L Arginine pyruvate transaminase (ARUH), EC 2.6.1.84
   L-Arginine + Pyruvate <=> 2-Oxoarginine + L-Alanine  (cytosol)
   Genes: k141_28_8
   Rhea 13833, 13834; KEGG R08197; MetaNetX MNXR96038

20. Adenosylmethionine decarboxylase (ADMDC), EC 4.1.1.50
   S-Adenosyl-L-methionine + H+ => S-Adenosylmethioninamine + CO2  (cytosol)
   Rhea 15981, 15982; KEGG R00178; MetaNetX MNXR95455

21. Spermidine synthase (SPMS), EC 2.5.1.16
   S-Adenosylmethioninamine + Putrescine => 5-Methylthioadenosine + H+ + Spermidine  (cytosol)
   Rhea 12721, 12722; KEGG R01920; MetaNetX MNXR95860

22. Methylthioadenosine nucleosidase (MTAN), EC 3.2.2.16, 3.2.2.9
   5-Methylthioadenosine + H2O => 5-Methylthio-D-ribose + Adenine  (cytosol)
   Genes: k141_26_340
   Rhea 13617, 13618; KEGG R01401; MetaNetX MNXR101744

23. 5-methylthioribose kinase (MTRK), EC 2.7.1.100
   5-Methylthio-D-ribose + ATP => 5-Methylthio-5-deoxy-D-ribose 1-phosphate + ADP + H+  (cytosol)
   Rhea 22312, 22313; KEGG R04143; MetaNetX MNXR101760

24. 5-methylthioribose-1-phosphate isomerase (MTRI), EC 5.3.1.23
   5-Methylthio-5-deoxy-D-ribose 1-phosphate <=> 5-Methylthio-5-deoxy-D-ribulose 1-phosphate  (cytosol)
   Rhea 19989, 19990; KEGG R04420; MetaNetX MNXR101759

25. 5-Methylthio-5-deoxy-D-ribulose 1-phosphate dehydratase (MDRPD), EC 4.2.1.109
   5-Methylthio-5-deoxy-D-ribulose 1-phosphate => 2,3-diketo-5-methylthio-1-phosphopentane + H2O  (cytosol)
   Rhea 15549, 15550; KEGG R07392; MetaNetX MNXR125830

26. Carbamoyl-phosphate synthase (glutamine-hydrolysing) (CBPS), EC 6.3.5.5
   2 ATP + L-Glutamine + H2O + Bicarbonate => 2 ADP + Carbamoyl phosphate + L-Glutamate + 2 H+ + Phosphate  (cytosol)
   Genes: k141_12_110 or k141_26_88 or k141_26_89 or (k141_26_88 and k141_26_89) or (k141_26_88 and k141_28_41)
   Rhea 18633, 18634; KEGG R00575; MetaNetX MNXR96485

27. L erythro 4 Hydroxyglutamate2 oxoglutarate aminotransferase (EHGLAT), EC 2.6.1.23
   2-Oxoglutarate + L erythro 4 Hydroxyglutamate => 4 Hydroxy 2 oxoglutarate + L-Glutamate  (cytosol)
   Genes: k141_28_8
   MetaNetX MNXR97908

28. L hydroxyproline reductase  NADP (HPROb), EC 1.5.1.12, 1.5.1.2
   L 1 Pyrroline 3 hydroxy 5 carboxylate + 2 H+ + Nicotinamide adenine dinucleotide phosphate - reduced <=> Trans 4 Hydroxy L proline + Nicotinamide adenine dinucleotide phosphate  (cytosol)
   Genes: k141_26_16
   KEGG R03293; MetaNetX MNXR100699

29. Trans-4-Hydroxy-L-proline:NAD+ 5-oxidoreductase Arginine and proline metabolism EC:1.5.1.2 (HPROx), EC 1.5.1.12
   Trans 4 Hydroxy L proline + Nicotinamide adenine dinucleotide <=> L 1 Pyrroline 3 hydroxy 5 carboxylate + 2 H+ + Nicotinamide adenine dinucleotide - reduced  (cytosol)
   Genes: k141_26_16
   KEGG R03291; MetaNetX MNXR100698

30. PY5CDHE
   L 1 Pyrroline 3 hydroxy 5 carboxylate + 2 H2O + Nicotinamide adenine dinucleotide phosphate => L erythro 4 Hydroxyglutamate + H+ + Nicotinamide adenine dinucleotide phosphate - reduced  (cytosol)

Genes: k141_21_79, k141_21_78, k141_21_77, k141_21_7, k141_21_76, k141_21_83, k141_26_69, k141_21_82, k141_28_8, k141_12_110, k141_26_88, k141_26_89, k141_28_41, k141_21_111, k141_28_9, k141_26_16, k141_26_340, k141_21_80, k141_26_297